Biotin metabolism in Helicobacter pylori Hp A 4
Subsystem of AGORA2 Helicobacter pylori Hp A 4, a genome-scale metabolic model of Helicobacter pylori Hp A 4, version 2.01. It holds 8 reactions and 8 genes.
Reactions are grouped by the subsystem they have in other AGORA2 strains.

1. 8-amino-7-oxononanoate synthase (AOXSr), EC 2.3.1.47
   L-alanine + H+ + Pimeloyl-CoA ⇌ 8-Amino-7-oxononanoate + CO2 + CoA  (cytoplasm)

2. adenosylmethionine-8-amino-7-oxononanoate transaminase (AMAOTr), EC 2.6.1.62
   8-Amino-7-oxononanoate + S-Adenosyl-L-methionine ⇌ S-Adenosyl-4-methylthio-2-oxobutanoate + 7,8-Diaminononanoate  (cytoplasm)
   Genes: 992032.3.1180.peg

3. dethiobiotin synthase (DBTS), EC 6.3.3.3
   ATP + CO2 + 7,8-Diaminononanoate → ADP + Dethiobiotin + 3 H+ + phosphate  (cytoplasm)
   Genes: 992032.3.114.peg

4. Biotin synthase (BTS4), EC 2.8.1.6
   S-Adenosyl-L-methionine + Dethiobiotin + Sulfur → Biotin + 5-Deoxyadenosine + H+ + L-methionine  (cytoplasm)
   Genes: 992032.3.4.peg

5. Biotin sulfoxide reductase (BSORx), EC 1.-.-.-
   d-biotin d-sulfoxide + H+ + NADH → Biotin + H2O + NAD+  (cytoplasm)
   Genes: WP_000028290.1 or DV56_RS05595

6. Biotin sulfoxide reductase (BSORy), EC 1.-.-.-
   d-biotin d-sulfoxide + H+ + NADPH → Biotin + H2O + NADP+  (cytoplasm)
   Genes: WP_000028290.1 or DV56_RS05595

7. biotin-carboxyl-carrier-protein:carbon-dioxide ligase (ADP-forming) (BTNCLi)
   Holocarboxylase (biotin covalent bound to Lys residue of apoC) + ATP + Bicarbonate → ADP + Carboxybiotin-carboxyl-carrier protein + H+ + phosphate  (cytoplasm)
   Genes: DV56_RS05410 and unknown genes and DV56_RS05415

8. Malonyl-CoA methyltransferase BioC (MALCOAMT), EC 2.1.1.197
   S-Adenosyl-L-methionine + Malonyl-CoA → S-Adenosyl-L-homocysteine + Malonyl-CoA methyl ester  (cytoplasm)
   Genes: 992032.3.1355_2.peg